SRR9220185.asm1 (Gibbons-Lab/2021_microbiome_course_data): Redox Metabolism
Organism: an organism or community that the file does not name
4 reactions and 5 genes.
The model file names no subsystems; reactions are grouped by the subsystem or pathway that their identifiers have in BiGG, VMH, KEGG or MetaCyc, so a group may be only a fragment of its pathway.

1. Aldehyde dehydrogenase  formaldehyde  NAD, EC 1.2.1.46
   Formaldehyde + H2O + NAD+ => Formate + 2 H+ + NADH  (cytosol)
   Genes: k141_10_20 or k141_36_18
   Rhea 16425, 16426; KEGG R00604; MetaNetX MNXR95732

2. CYTBD2
   2 H+ [cytosol] + Menaquinol 8 [cytosol] + 0.5 O2 [cytosol] => H2O [cytosol] + 2 H+ [extracellular space] + Menaquinone 8 [cytosol]
   Genes: k141_191_26
   MetaNetX MNXR97032

3. CMCBTFL
   Carboxymycobactin T (R=8 carbon, final carbon is carboxyl group) [cytosol] + Iron (Fe3+) [extracellular space] => Iron(III) chelated carboxymycobactin T (R=8 carbon, final carbon is carboxyl group) [cytosol]
   Genes: k141_16_14 and k141_98_28
   MetaNetX MNXR96798

4. CMCBTFU
   Iron(III) chelated carboxymycobactin T (R=8 carbon, final carbon is carboxyl group) => Carboxymycobactin T (R=8 carbon, final carbon is carboxyl group) + Iron (Fe3+) + H+  (cytosol)
   Genes: k141_16_14 and k141_98_28
   MetaNetX MNXR96799

Genes: k141_10_20, k141_36_18, k141_16_14, k141_98_28, k141_191_26